83558.19 (emmamglass/PATHGENN): Toluene degradation
Organism: Chlamydia pneumoniae
4 reactions and 2 genes.
The model file names no subsystems; reactions are grouped by the subsystem or pathway that their identifiers have in BiGG, VMH, KEGG or MetaCyc, so a group may be only a fragment of its pathway.
Gene identifiers with a prefix, such as dih:G7047_13310, appear to be sequence matches in KEGG and can belong to other species.

- Phenylcarbinol + Oxidizedferredoxin + H2O ⇌ Toluol + Reducedferredoxin + O2 + 2 H+ in the cytosol. toluene, ferredoxin:oxygen oxidoreductase (EC 1.14.13.-, 1.14.15.-), encoded by dih:G7047_13310.
- NADPH + O2 + H+ + Toluol → m-Cresol + H2O + NADP in the cytosol. Toluene,Nadph:Oxogen Oxidoreductase (3-Hydroxylating) (EC 1.14.13.-), encoded by dih:G7047_13310.
- NADPH + O2 + H+ + Toluol → o-Cresol + H2O + NADP in the cytosol. Toluene,NADPH:oxogen oxidoreductase (2-hydroxylating) (EC 1.14.13.7), encoded by acc:BDGL_000470.
- NADPH + O2 + H+ + o-Cresol → 3-Methylcatechol + H2O + NADP in the cytosol. o-Cresol,NADPH:oxogen oxidoreductase (2-hydroxylating) (EC 1.14.13.7), encoded by acc:BDGL_000470.

Genes: dih:G7047_13310, acc:BDGL_000470